# Cardiolipin Biosynthesis CL(16:1(9Z)/14:0/18:0/14:0) (SMP0283704)

Organism: Mus musculus
Category: Metabolite Pathway / Metabolic

## Description
Cardiolipin (CL) is an important component of the inner mitochondrial membrane where it constitutes about 20% of the total lipid composition. It is essential for the optimal function of numerous enzymes that are involved in mitochondrial energy metabolism (Wikipedia). Cardiolipin biosynthesis occurs mainly in the mitochondria, but there also exists an alternative synthesis route for CDP-diacylglycerol that takes place in the endoplasmic reticulum. This second route may supplement this pathway. All membrane-localized enzymes are coloured dark green in the image. First, dihydroxyacetone phosphate (or glycerone phosphate) from glycolysis is used by the cytosolic enzyme glycerol-3-phosphate dehydrogenase [NAD(+)] to synthesize sn-glycerol 3-phosphate. Second, the mitochondrial outer membrane enzyme glycerol-3-phosphate acyltransferase esterifies an acyl-group to the sn-1 position of sn-glycerol 3-phosphate to form 1-acyl-sn-glycerol 3-phosphate (lysophosphatidic acid or LPA). Third, the enzyme 1-acyl-sn-glycerol-3-phosphate acyltransferase converts LPA into phosphatidic acid (PA or 1,2-diacyl-sn-glycerol 3-phosphate) by esterifying an acyl-group to the sn-2 position of the glycerol backbone. PA is then transferred to the inner mitochondrial membrane to continue cardiolipin synthesis. Fourth, magnesium-dependent phosphatidate cytidylyltransferase catalyzes the conversion of PA into CDP-diacylglycerol. Fifth, CDP-diacylglycerol--glycerol-3-phosphate 3-phosphatidyltransferase synthesizes phosphatidylglycerophosphate (PGP). Sixth, phosphatidylglycerophosphatase and protein-tyrosine phosphatase dephosphorylates PGP to form phosphatidylglycerol (PG). Last, cardiolipin synthase catalyzes the synthesis of cardiolipin by transferring a phosphatidyl group from a second CDP-diacylglycerol to PG. It requires a divalent metal cation cofactor.

## Proteins
Glycerol-3-phosphate dehydrogenase [NAD(+)], cytoplasmic (Gpd1, P13707); Glycerol-3-phosphate dehydrogenase [NAD(+)], cytoplasmic (Gpd1, Q5DTS5); 1-Acyl-sn-glycerol-3-phosphate acyltransferase epsilon (Agpat5, Q9D1E8); 1-acyl-sn-glycerol-3-phosphate acyltransferase epsilon (Agpat5, Q8CGN6); Phosphatidate cytidylyltransferase 2 (Cds2, Q99L43); Phosphatidate cytidylyltransferase 2 (Cds2, Q6NSU1); CDP-diacylglycerol--glycerol-3-phosphate 3-phosphatidyltransferase, mitochondrial (Pgs1, Q8BHF7); CDP-diacylglycerol--glycerol-3-phosphate 3-phosphatidyltransferase, mitochondrial (Pgs1, Q8R4R7); Phosphatidylglycerophosphatase and protein-tyrosine phosphatase 1 (Ptpmt1, Q66GT5); Phosphatidylglycerophosphatase and protein-tyrosine phosphatase 1 (Ptpmt1, Q9D622); Glycerol-3-phosphate acyltransferase; Cardiolipin synthase

## Genes in the diagram
Gpam, Crls1

## Metabolites
CDP-DG(16:1(9Z)/14:0); CDP-DG(18:0/14:0); Coenzyme A; Cytidine monophosphate; Cytidine triphosphate; Dihydroxyacetone phosphate; Glycerol 3-phosphate; Hydrogen Ion; LysoPA(16:1(9Z)/0:0); NAD; NADH; PA(16:1(9Z)/14:0); PG(16:0/16:0); PGP(16:1(9Z)/14:0); Phosphate; Pyrophosphate; Tetradecanoyl-CoA ; Water

## Reactions among these elements
1. Dihydroxyacetone phosphate + NADH => Glycerol 3-phosphate + NAD; catalysed by Glycerol-3-phosphate dehydrogenase [NAD(+)], cytoplasmic (Gpd1)

## References
PMID 3027100, PMID 3755721, PMID 3015943, PMID 1721057, PMID 16682971, PMID 16141072